Gut microbiome atlas model msp_0839: Glutathione metabolism
Organism: [Clostridium] sp. CAG:964 (metagenomic species pangenome msp_0839)
5 reactions.
The model file names no subsystems; reactions are grouped by the subsystem or pathway that their identifiers have in BiGG, VMH, KEGG or MetaCyc, so a group may be only a fragment of its pathway.

reaction | equation | compartment | EC | gene rule | PMID
Isocitrate:NADP+ oxidoreductase (decarboxylating) | NADP + Isocitrate → NADPH + CO2 + 2-Oxoglutarate | cytosol | 1.1.1.42 | - | -
glutathione hydralase (periplasmic) | H2O + GSH ⇌ L-Glutamate + Cys-Gly | cytosol | 2.3.2.2, 3.4.11.4 | - | -
L-Glutamate:L-cysteine gamma-ligase (ADP-forming) | ATP + L-Glutamate + L-Cysteine → ADP + Phosphate + H+ + gamma-Glutamylcysteine | cytosol | 6.3.2.2 | - | -
membrane alanyl aminopeptidase | H2O + Cys-Gly ⇌ Glycine + L-Cysteine | cytosol | 3.4.11.2, 3.4.11.1, 3.4.11.23, 3.4.13.3 | - | -
S-adenosylmethioninamine:cadaverine 3-aminopropyltransferase | S-Adenosylmethioninamine + Cadaverine → H+ + 5-Methylthioadenosine + Aminopropylcadaverine | cytosol | 2.5.1.16 | - | -